Cardiolipin Biosynthesis CL(14:1(9Z)/14:1(11Z)/15:1(11Z)/23:1(9Z)) (PW010391)

Organism: Saccharomyces cerevisiae S288C
Source: YMDB

Proteins
Probable 1-acyl-sn-glycerol-3-phosphate acyltransferase (SLC1, YDL052C, P33333); Glycerol-3-phosphate O-acyltransferase 1 (GPT1, YBL011W, P32784); Glycerol-3-phosphate O-acyltransferase 2 (GPT2, YKR067W, P36148); Lysophospholipid acyltransferase (ALE1, YOR175C, Q08548); CDP-diacylglycerol--glycerol-3-phosphate 3-phosphatidyltransferase (PGS1, YCL004W, P25578); Phosphatidate cytidylyltransferase (CDS1, YBR029C, P38221); Cardiolipin synthase (CRD1, YDL142C, Q07560); Lipase 5 (TGL5, YOR081C, Q12043); Lipase 4 (TGL4, YKR089C, P36165); Phosphatidylglycerophosphatase GEP4, mitochondrial (GEP4, YHR100C, P38812); Taz1p (N1NWI7); Cld1p (N1P9W4); Mitochondrial distribution and morphology protein 35 (MDM35, YKL053C-A, O60200); Mitochondrial distribution and morphology protein 10 (MDM10, YAL010C, P18409); Maintenance of mitochondrial morphology protein 1 (MMM1, YLL006W, P41800); Mitochondrial distribution and morphology protein 34 (MDM34, YGL219C, P53083); Phosphatidate cytidylyltransferase, mitochondrial (TAM41, YGR046W, P53230); Protein UPS1, mitochondrial (UPS1, YLR193C, Q05776); Lysophosphatidic acid:oleoyl-CoA acyltransferase 1 (LOA1, YPR139C, Q06508); Mitochondrial distribution and morphology protein 12 (MDM12, YOL009C, Q92328)

Metabolites
Coenzyme A; Glycerol 3-phosphate; Pyrophosphate; LPA(16:0/0:0); Cytidine triphosphate; Palmityl-CoA; Dihydroxyacetone phosphate; Cytidine monophosphate; NADPH; NADP; hexadec-2-enoyl-CoA; palmitoyl-CoA; hydron; water; phosphate; PA(16:0/16:1(9Z)); CL(14:1(9Z)/14:1(11Z)/15:1(11Z)/23:1(9Z)); 1-MLCL(0:0/16:0/16:0/16:0); 2-MLCL(16:0/16:0/16:0/0:0); CDP-DG(14:1(9Z)/14:1(11Z)); CDP-DG(15:1(11Z)/23:1(9Z)); PA(14:1(9Z)/14:1(11Z)); PGP(16:0/16:0); PG(16:0/16:0); Glycerone phosphate

Reactions of these enzymes among the pathway's metabolites
1. PA(14:1(9Z)/14:1(11Z)) + Hydrogen Ion + Cytidine triphosphate => Pyrophosphate + CDP-DG(14:1(9Z)/14:1(11Z)); enzyme: Phosphatidate cytidylyltransferase (CDS1), Phosphatidate cytidylyltransferase, mitochondrial (TAM41)
2. CDP-DG(14:1(9Z)/14:1(11Z)) + Glycerol 3-phosphate => PGP(16:0/16:0) + Hydrogen Ion + Cytidine monophosphate; enzyme: CDP-diacylglycerol--glycerol-3-phosphate 3-phosphatidyltransferase (PGS1)
3. PGP(16:0/16:0) + water => phosphate + PG(16:0/16:0); enzyme: Phosphatidylglycerophosphatase GEP4, mitochondrial (GEP4)
4. PG(16:0/16:0) + CDP-DG(15:1(11Z)/23:1(9Z)) => Cytidine monophosphate + Hydrogen Ion + CL(14:1(9Z)/14:1(11Z)/15:1(11Z)/23:1(9Z)); enzyme: Cardiolipin synthase (CRD1)
5. CL(14:1(9Z)/14:1(11Z)/15:1(11Z)/23:1(9Z)) => 1-MLCL(0:0/16:0/16:0/16:0); enzyme: Cld1p (N1P9W4)
6. 2-MLCL(16:0/16:0/16:0/0:0) => CL(14:1(9Z)/14:1(11Z)/15:1(11Z)/23:1(9Z)); enzyme: Taz1p (N1NWI7)